Phenylalanine, tyrosine and tryptophan biosynthesis in Firmicutes bacterium CAG:65 / [Clostridium] sp. 2789STDY5608883 (metagenomic species pangenome msp_0055)
Subsystem of Gut microbiome atlas model msp_0055, a genome-scale metabolic model of Firmicutes bacterium CAG:65 / [Clostridium] sp. 2789STDY5608883 (metagenomic species pangenome msp_0055). It holds 18 reactions.
The model file names no subsystems; reactions are grouped by the subsystem or pathway that their identifiers have in BiGG, VMH, KEGG or MetaCyc, so a group may be only a fragment of its pathway.

1. L-Serine hydro-lyase (adding indoleglycerol-phosphate) (rxn00474), EC 4.2.1.20
   L-Serine + indol → H2O + L-Tryptophan  (cytosol)

2. L-Arogenate hydro-lyase (decarboxylating) (rxn00490), EC 4.2.1.51, 4.2.1.91
   H+ + Pretyrosine → H2O + CO2 + L-Phenylalanine  (cytosol)

3. Phosphoenolpyruvate:D-erythrose-4-phosphate (rxn01332), EC 2.5.1.54, 4.1.2.15
   H2O + Phosphoenolpyruvate + D-Erythrose4-phosphate → Phosphate + H+ + DAHP  (cytosol)

4. 2-Dehydro-3-deoxy-D-arabino-heptonate 7-phosphate phosphate-lyase (rxn02212), EC 4.2.3.4, 4.6.1.3
   DAHP → Phosphate + H+ + 5-Dehydroquinate  (cytosol)

5. 3-Dehydroquinate hydro-lyase (rxn02213), EC 4.2.1.10
   5-Dehydroquinate → H2O + 3-Dehydroshikimate  (cytosol)

6. Shikimate:NADP+ 5-oxidoreductase (rxn01740), EC 1.1.1.25, 1.1.1.282
   NADP + Shikimate ⇌ NADPH + H+ + 3-Dehydroshikimate  (cytosol)

7. (1S,2R)-1-C-(indol-3-yl)glycerol 3-phosphate (rxn01682), EC 4.1.2.8, 4.2.1.20
   Glyceraldehyde3-phosphate + indol → Indoleglycerol phosphate  (cytosol)

8. ATP:shikimate 3-phosphotransferase (rxn01739), EC 2.7.1.71
   ATP + Shikimate → ADP + 3-phosphoshikimate  (cytosol)

9. Phosphoenolpyruvate:3-phosphoshikimate (rxn02476), EC 2.5.1.19
   Phosphoenolpyruvate + 3-phosphoshikimate ⇌ Phosphate + H+ + 5-O--1-Carboxyvinyl-3-phosphoshikimate  (cytosol)

10. 5-O-(1-Carboxyvinyl)-3-phosphoshikimate phosphate-lyase (rxn01255), EC 4.2.3.5
   5-O--1-Carboxyvinyl-3-phosphoshikimate → Phosphate + H+ + Chorismate  (cytosol)

11. Chorismate pyruvate-lyase (amino-accepting) (rxn00726), EC 4.1.3.27
   NH3 + Chorismate → H2O + Pyruvate + H+ + Anthranilate  (cytosol)

12. N-(5-Phospho-D-ribosyl)anthranilate:pyrophosphate (rxn00791), EC 2.4.2.18
   Anthranilate + PRPP → PPi + N-5-phosphoribosyl-anthranilate  (cytosol)

13. N-(5-Phospho-beta-D-ribosyl)anthranilate ketol-isomerase (rxn02508), EC 5.3.1.24
   N-5-phosphoribosyl-anthranilate ⇌ 1-(2-carboxyphenylamino)-1-deoxyribulose 5-phosphate  (cytosol)

14. 1-(2-Carboxyphenylamino)-1-deoxy-D-ribulose-5-phosphate (rxn02507), EC 4.1.1.48
   H+ + 1-(2-carboxyphenylamino)-1-deoxyribulose 5-phosphate → H2O + CO2 + Indoleglycerol phosphate  (cytosol)

15. Chorismate pyruvate-lyase (amino-accepting) (rxn00727), EC 4.1.3.27
   L-Glutamine + Chorismate → Pyruvate + L-Glutamate + H+ + Anthranilate  (cytosol)

16. Chorismate pyruvatemutase (rxn01256), EC 5.4.99.5
   Chorismate → Prephenate  (cytosol)

17. Prephenate hydro-lyase (decarboxylating) (rxn01000), EC 4.2.1.51, 4.2.1.91
   H+ + Prephenate → H2O + CO2 + Phenylpyruvate  (cytosol)

18. Prephenate:NAD+ oxidoreductase(decarboxylating) (rxn01268), EC 1.3.1.12, 1.3.1.43, 1.3.1.52
   NAD + Prephenate → NADH + CO2 + p-hydroxyphenylpyruvate  (cytosol)